A KEGG organism pathway
Organism: Burkholderia pseudomallei 1106a (Prokaryotes > Bacteria > Betaproteobacteria > Burkholderia)
The steps and any description are KEGG's general ones. This genome's genes are matched to them by orthology.
Only part of this genome's gene assignments is listed here.

[Interactions and regulation (reference wiring, genes placed by orthology)]
Orthophosphate is linked to phoR (relation type not given).
Nitrate/Nitrite is linked to narX (relation type not given).
narX activates narL by phosphorylation.
Potassium cation is linked to risS (relation type not given).
D-Glucose is linked to BURPS1106A_A0159 [rcsC] (relation type not given).
Potassium cation activates kdpD.
kdpD activates kdpE by phosphorylation.
kdpE induces expression of kdpA, kdpB and kdpC.
glnD activates glnB.
glnB activates ntrB.
ntrB activates ntrC by phosphorylation.
ntrC induces expression of glnA.
Nitrogen is linked to ntrB (relation type not given).
Succinate/(S)-Malate/L-Aspartate is linked to dctB (relation type not given).
dctB activates dctD by phosphorylation.
The complex of cheA + aer group (aer, BURPS1106A_A0387 [aer], BURPS1106A_0350 [tsr], BURPS1106A_1872 [tsr], BURPS1106A_3934 [tsr], BURPS1106A_A0300 [tsr], BURPS1106A_A1280 [tsr], BURPS1106A_0520 [mcp], BURPS1106A_1696 [mcp], BURPS1106A_2002 [mcp], BURPS1106A_3975 [mcp], BURPS1106A_A0627 [mcp], BURPS1106A_A0994 [mcp], BURPS1106A_A1623 [mcp], BURPS1106A_A2620 [mcp], BURPS1106A_A2638 [mcp]) + cheW activates cheY/BURPS1106A_3930 [cheY] and cheB by phosphorylation.
cheB inhibits aer group by demethylation.
cheR activates aer group by methylation.
The complex of BURPS1106A_A2542 [wspA] + BURPS1106A_A2541 [wspB] activates cheB by phosphorylation.
cheB inhibits BURPS1106A_A2542 [wspA] by demethylation.
flgM inhibits fliA.

[Genes]
petA (BURPS1106A_3707): ubiquinol-cytochrome c reductase, iron-sulfur subunit [K00411; EC 7.1.1.8]
petB (BURPS1106A_3706): ubiquinol-cytochrome c reductase, cytochrome b [K00412]
petC (BURPS1106A_3705): ubiquinol-cytochrome c reductase, cytochrome c1 [K00413]
cydB (BURPS1106A_0560): cytochrome d ubiquinol oxidase, subunit II [K00426; EC 7.1.1.7]
cheR (BURPS1106A_3933): chemotaxis protein methyltransferase CheR [K00575; EC 2.1.1.80]
BURPS1106A_0072: acetyl-CoA acetyltransferase family protein [K00626; EC 2.3.1.9]
BURPS1106A_0417: acetyl-CoA acetyltransferase family protein [K00626; EC 2.3.1.9]
bktB (BURPS1106A_2197): beta-ketothiolase [K00626; EC 2.3.1.9]
phbA (BURPS1106A_2202): Acetyl-CoA acetyltransferase [K00626; EC 2.3.1.9]
BURPS1106A_2331: acetyl-CoA acetyltransferase family protein [K00626; EC 2.3.1.9]
sacB (BURPS1106A_A0735): levansucrase [K00692; EC 2.4.1.10]
glnD (BURPS1106A_2496): [protein-PII] uridylyltransferase [K00990; EC 2.7.7.59]
BURPS1106A_0404: alkaline phosphatase family protein [K01077; EC 3.1.3.1]
BURPS1106A_0405: alkaline phosphatase family protein [K01077; EC 3.1.3.1]
glsA (BURPS1106A_A0842): glutaminase A [K01425; EC 3.5.1.2]
kdpA (BURPS1106A_1249): potassium-transporting ATPase potassium-binding subunit [K01546]
kdpB (BURPS1106A_1250): potassium-transporting ATPase ATP-binding subunit [K01547; EC 7.2.2.6]
kdpC (BURPS1106A_1251): potassium-transporting ATPase KdpC subunit [K01548]
BURPS1106A_A2748: UDP-N-acetylglucosamine 2-epimerase [K01791; EC 5.1.3.14]
glnA (BURPS1106A_2690): glutamine synthetase, type I [K01915; EC 6.3.1.2]
glnA (BURPS1106A_2711): glutamine synthetase catalytic domain protein [K01915; EC 6.3.1.2]
glnA (BURPS1106A_A0636): glutamine synthetase catalytic domain protein [K01915; EC 6.3.1.2]
BURPS1106A_0661: capsular polysaccharide biosynthesis/export protein [K01991]
BURPS1106A_3260: polysaccharide biosynthesis/export protein [K01991]
pstS (BURPS1106A_1515): phosphate transport system substrate-binding protein [K02040]
BURPS1106A_0516: cytochrome oxidase assembly protein [K02259; EC 1.17.99.9]
BURPS1106A_1788: putative pilus assembly protein CpaB [K02279]
BURPS1106A_1884: putative pilus assembly protein CpaB [K02279]
BURPS1106A_A2959: putative pilus assembly protein CpaB [K02279]
BURPS1106A_1789: type II/III secretion system protein [K02280]
BURPS1106A_1885: type II/III secretion system protein [K02280]
BURPS1106A_A2960: type II/III secretion system protein [K02280]
BURPS1106A_1790: conserved hypothetical protein [K02282]
BURPS1106A_1887: putative CpaE protein [K02282]
BURPS1106A_A2965: response regulator [K02282]
BURPS1106A_1791: type II/IV secretion system protein [K02283; EC 7.4.2.8]
BURPS1106A_1888: type IV pilus assembly protein [K02283; EC 7.4.2.8]
BURPS1106A_A2966: type II/IV secretion system protein [K02283; EC 7.4.2.8]
dnaA (BURPS1106A_0103): chromosomal replication initiator protein [K02313]
flgM (BURPS1106A_0276): flagellar biosynthesis regulator protein FlgM [K02398]
flhC (BURPS1106A_3940): flagellar transcriptional activator FlhC [K02402]
BURPS1106A_3246: FlhD family protein [K02403]
flhD (BURPS1106A_3941): flagellar transcriptional activator FlhD [K02403]
fliA (BURPS1106A_3921): RNA polymerase sigma factor for flagellar operon [K02405]
fliC (BURPS1106A_3952): flagellin structural protein [K02406]
BURPS1106A_3939: chemotaxis protein MotA [K02556]
pilA (BURPS1106A_0820): type IV pilin protein PilA [K02650]
BURPS1106A_1785: pilin, flp/fap family [K02651]
BURPS1106A_1882: Flp/Fap pilin [K02651]
BURPS1106A_A2954: putative pilus subunit protein [K02651]
BURPS1106A_A2956: Flp/Fap pilin [K02651]
BURPS1106A_0520: methyl-accepting chemotaxis protein [K03406]
BURPS1106A_1696: methyl-accepting chemotaxis protein [K03406]
BURPS1106A_2002: methyl-accepting chemotaxis protein [K03406]
BURPS1106A_3975: methyl-accepting chemotaxis protein [K03406]
BURPS1106A_A0627: methyl-accepting chemotaxis protein [K03406]
BURPS1106A_A0994: methyl-accepting chemotaxis protein [K03406]
BURPS1106A_A1623: methyl-accepting chemotaxis protein [K03406]
BURPS1106A_A2620: methyl-accepting chemotaxis protein [K03406]
BURPS1106A_A2638: methyl-accepting chemotaxis protein [K03406]
cheA (BURPS1106A_3936): chemotaxis protein CheA [K03407; EC 2.7.13.3]
cheW (BURPS1106A_2003): chemotaxis protein CheW [K03408]
cheW (BURPS1106A_3935): chemotaxis protein CheW [K03408]
cheB (BURPS1106A_3931): protein-glutamate methylesterase CheB [K03412; EC 3.1.1.61, 3.5.1.44]
BURPS1106A_3930: chemotaxis protein CheY [K03413]
cheY (BURPS1106A_3937): chemotaxis protein CheY [K03413]
aer (BURPS1106A_0760): aerotaxis sensor receptor [K03776]
BURPS1106A_A0387: aerotaxis sensor receptor [K03776]
glnB (BURPS1106A_1090): nitrogen regulatory protein P-II 1 [K04751]
BURPS1106A_0853: periplasmic serine protease, Do/DeqQ family [K04771; EC 3.4.21.107]
BURPS1106A_1664: PDZ domain protein [K04771; EC 3.4.21.107]
BURPS1106A_2845: putative serine protease MucD [K04771; EC 3.4.21.107]
BURPS1106A_0350: methyl-accepting chemotaxis protein [K05874]
BURPS1106A_1872: methyl-accepting chemotaxis protein [K05874]
BURPS1106A_3934: methyl-accepting chemotaxis protein [K05874]
BURPS1106A_A0300: methyl-accepting chemotaxis protein [K05874]
BURPS1106A_A1280: methyl-accepting chemotaxis protein [K05874]
uraH (BURPS1106A_2425): hydroxyisourate hydrolase [K07127; EC 3.5.2.17]
BURPS1106A_A1421: sigma factor regulatory protein, FecR/PupR family [K07165]
BURPS1106A_1070: putative pilus assembly chaperone [K07346]
BURPS1106A_1635: fimbrial chaperone protein [K07346]
yfcS (BURPS1106A_1911): gram-negative pili assembly chaperone [K07346]
BURPS1106A_2089: fimbrial assembly chaperone protein [K07346]
BURPS1106A_A0164: fimbrial chaperone homolog [K07346]
BURPS1106A_1069: fimbrial usher protein [K07347]
BURPS1106A_1636: fimbrial usher protein [K07347]
BURPS1106A_1910: fimbrial usher protein [K07347]
BURPS1106A_2088: fimbrial usher protein [K07347]
BURPS1106A_A0128: fimbrial usher protein [K07347]
BURPS1106A_A0163: fimbrial usher family protein [K07347]
phoR (BURPS1106A_1522): two-component system, OmpR family, phosphate regulon sensor histidine kinase PhoR [K07636; EC 2.7.13.3]
risS (BURPS1106A_2396): sensor histidine kinase RisS [K07638; EC 2.7.13.3]
kdpD (BURPS1106A_1253): two-component system, OmpR family, sensor histidine kinase KdpD [K07646; EC 2.7.13.3]
BURPS1106A_A0953: sensor histidine kinase [K07649; EC 2.7.13.3]
kdpE (BURPS1106A_1254): KDP operon transcriptional regulatory protein KdpE [K07667]
narX (BURPS1106A_2685): two-component system, NarL family, nitrate/nitrite sensor histidine kinase NarX [K07673; EC 2.7.13.3]
BURPS1106A_A0159: response regulator/sensor histidine kinase [K07677; EC 2.7.13.3]
narL (BURPS1106A_2686): two-component system, NarL family, nitrate/nitrite response regulator NarL [K07684]
ntrB (BURPS1106A_2689): two-component system, NtrC family, nitrogen regulation sensor histidine kinase GlnL [K07708; EC 2.7.13.3]
ntrC (BURPS1106A_2688): two-component system, NtrC family, nitrogen regulation response regulator GlnG [K07712]
mdtB (BURPS1106A_1368): multidrug resistance protein MdtB [K07788]
mdtC (BURPS1106A_1367): multidrug efflux pump [K07789]
ddpX (BURPS1106A_A1312): zinc D-Ala-D-Ala dipeptidase [K08641; EC 3.4.13.22]
gltI (BURPS1106A_3431): glutamate/aspartate transport system substrate-binding protein [K10001]
gltK (BURPS1106A_3429): glutamate/aspartate transport system permease protein [K10002]
gltJ (BURPS1106A_3430): glutamate/aspartate transport system permease protein [K10003]
gltL (BURPS1106A_3428): glutamate/aspartate transport system ATP-binding protein [K10004; EC 7.4.2.1]
dctB (BURPS1106A_0477): C4-dicarboxylate transport sensor histidine kinase DctB [K10125; EC 2.7.13.3]
dctD (BURPS1106A_0478): C4-dicarboxylate transport transcriptional response regulator DctD [K10126]
BURPS1106A_0938: cyclic nucleotide-binding protein [K10914]
BURPS1106A_3644: outer membrane efflux protein [K12340]
BURPS1106A_A1738: putative outer membrane protein TolC [K12340]
bpsI (BURPS1106A_A1221): autoinducer synthase BpsI [K13061; EC 2.3.1.184]
BURPS1106A_A1577: autoinducer synthetase [K13061; EC 2.3.1.184]
BURPS1106A_A2542: methyl-accepting chemotaxis protein [K13487]
BURPS1106A_A2541: CheW domain protein [K13488]
cheB (BURPS1106A_A2537): two-component system, chemotaxis family, response regulator WspF [K13491; EC 3.1.1.61]
amrA (BURPS1106A_1903): membrane fusion protein, multidrug efflux system [K18094]
amrB (BURPS1106A_1904): multidrug efflux pump [K18095]
bpsR (BURPS1106A_A1223): autoinducer-binding transcriptional regulator BpsR [K19666]
BURPS1106A_1071: pilus biogenesis protein [K27078]
BURPS1106A_1072: putative lipoprotein [K27078]
BURPS1106A_1632: type I pilus protein [K27078]
BURPS1106A_1633: type I pilus protein [K27078]
BURPS1106A_1634: type I pilus protein [K27078]
BURPS1106A_1638: putative type 1 pili protein CsuE [K27078]

Name of this pathway: Two-component system - Burkholderia pseudomallei 1106a
KEGG pathway bpl02020
Class: Environmental Information Processing > Signal transduction
